Arginine and proline metabolism in Ignavibacterium album (strain DSM 19864 / JCM 16511 / NBRC 101810 / Mat9-16)
Subsystem of Path2Models BMID000000142099, a genome-scale metabolic model of Ignavibacterium album (strain DSM 19864 / JCM 16511 / NBRC 101810 / Mat9-16). It holds 24 reactions and 17 genes.
The model assigns no subsystems; reactions are grouped by the KEGG pathway of their KEGG reaction, so a group may be only a fragment of its pathway. Arrows are two-way because the pipeline did not curate directions.

reaction | equation | compartment | EC | gene rule | PMID
L-Glutamate:ammonia ligase (ADP-forming) | H(+) + L-glutamine zwitterion + ADP + phosphate <-> NH4(+) + ATP + L-glutamate | intracellular | 6.3.1.2 | IALB_2718 | -
L-glutamate:NAD+ oxidoreductase (deaminating) | H2O + NAD(+) + L-glutamate <-> H(+) + NADH(2-) + NH4(+) + 2-oxoglutarate | intracellular | 1.4.1.2, 1.4.1.3, 1.4.1.4 | IALB_0298 or IALB_0301 or IALB_2956 or IALB_1074 or IALB_1080 | -
L-Glutamate:NADP+ oxidoreductase (deaminating) | H2O + NADP(+) + L-glutamate <-> H(+) + NH4(+) + 2-oxoglutarate + NADPH | intracellular | 1.4.1.13, 1.4.1.2, 1.4.1.3, 1.4.1.4 | IALB_0298 or IALB_0301 or IALB_2956 or IALB_1074 or IALB_1080 | -
L-Ornithine:2-oxo-acid aminotransferase | L-ornithinium(1+) + 2-oxoglutarate <-> L-glutamic 5-semialdehyde zwitterion + L-glutamate | intracellular | 2.6.1.13 | IALB_0958 | -
L-Glutamate 5-semialdehyde:NAD+ oxidoreductase | H2O + L-glutamic 5-semialdehyde zwitterion + NAD(+) <-> 2 H(+) + NADH(2-) + L-glutamate | intracellular | 1.5.1.12 | IALB_1070 | -
(S)-1-pyrroline-5-carboxylate:NAD+ oxidoreductase | 2 H2O + (S)-1-pyrroline-5-carboxylate + NAD(+) <-> H(+) + NADH(2-) + L-glutamate | intracellular | 1.5.1.-, 1.5.1.12 | IALB_1070 | -
(S)-1-pyrroline-5-carboxylate:NADP+ oxidoreductase | 2 H2O + (S)-1-pyrroline-5-carboxylate + NADP(+) <-> H(+) + NADPH + L-glutamate | intracellular | 1.5.1.12 | IALB_1070 | -
L-erythro-4-hydroxyglutamate:2-oxoglutarate aminotransferase | 2-oxoglutarate + 4-hydroxy-L-glutamate(1-) <-> L-glutamate + D-4-hydroxy-2-oxoglutarate | intracellular | 2.6.1.1, 2.6.1.23 | IALB_1074 or IALB_1080 or IALB_3146 | -
D-Aspartate:2-oxoglutarate aminotransferase | 4-hydroxy-L-glutamate(1-) + oxaloacetate <-> D-4-hydroxy-2-oxoglutarate + D-aspartate(1-) | intracellular | 2.6.1.21 | IALB_3146 or IALB_1074 or IALB_1080 | -
D-4-Hydroxy-2-oxoglutarate glyoxylate-lyase | pyruvate + glyoxylate <-> D-4-hydroxy-2-oxoglutarate | intracellular | 4.1.1.3, 4.1.2.14, 4.1.3.16 | IALB_1429 | -
L-Glutamine amidohydrolase | H2O + L-glutamine zwitterion <-> NH4(+) + L-glutamate | intracellular | 1.4.1.13, 1.4.7.1, 3.5.1.2, 3.5.1.38, 4.3.3.6, 6.3.5.4, 6.3.5.5 | IALB_2718 | -
ATP:carbamate phosphotransferase | 2 H(+) + carbamoyl phosphate(2-) + ADP <-> CO(2) + NH4(+) + ATP | intracellular | 2.7.2.2 | IALB_2953 | -
L-arginine carboxy-lyase (agmatine-forming) | H(+) + L-argininium(1+) <-> CO(2) + agmatinium(2+) | intracellular | 4.1.1.19 | IALB_1746 | -
Agmatine iminohydrolase | H2O + agmatinium(2+) <-> N-carbamoylputrescinium(1+) + NH4(+) | intracellular | 3.5.3.12 | IALB_1039 | -
N-Carbamoylputrescine amidohydrolase | 2 H(+) + N-carbamoylputrescinium(1+) + H2O <-> putrescine + CO(2) + NH4(+) | intracellular | 3.5.1.53 | IALB_1038 | -
Carbon-dioxide:ammonia ligase (ADP-forming,carbamate-phosphorylating) | 3 H(+) + carbamoyl phosphate(2-) + 2 ADP + phosphate <-> CO(2) + NH4(+) + H2O + 2 ATP | intracellular | 6.3.4.16 | IALB_2953 | -
L-1-Pyrroline-3-hydroxy-5-carboxylate:NAD+ oxidoreductase | 2 H2O + NAD(+) + 1-pyrroline-3-hydroxy-5-carboxylate <-> H(+) + NADH(2-) + 4-hydroxy-L-glutamate(1-) | intracellular | 1.5.1.-, 1.5.1.12 | IALB_1070 | -
L-1-Pyrroline-3-hydroxy-5-carboxylate:NADP+ oxidoreductase | 2 H2O + NADP(+) + 1-pyrroline-3-hydroxy-5-carboxylate <-> H(+) + 4-hydroxy-L-glutamate(1-) + NADPH | intracellular | 1.5.1.12 | IALB_1070 | -
L-erythro-4-Hydroxyglutamate:NAD+ oxidoreductase | H2O + L-4-hydroxyglutamate semialdehyde + NAD(+) <-> 2 H(+) + NADH(2-) + 4-hydroxy-L-glutamate(1-) | intracellular | 1.5.1.12, 1.5.99.8 | IALB_1070 or IALB_1445 | -
L-Proline:NAD+ 5-oxidoreductase | H(+) + H(+) + NADH(2-) + (S)-1-pyrroline-5-carboxylate <-> L-proline + NAD(+) | intracellular | 1.5.1.2, 1.5.99.8 | IALB_1445 | -
L-proline:(acceptor) oxidoreductase | H(+) + AH2 + (S)-1-pyrroline-5-carboxylate <-> L-proline + an oxidized electron acceptor | intracellular | 1.5.99.8 | IALB_1445 | -
L-Proline:NADP+ 5-oxidoreductase | 2 H(+) + (S)-1-pyrroline-5-carboxylate + NADPH <-> L-proline + NADP(+) | intracellular | 1.5.1.2 | IALB_1445 | -
Carbamoyl-phosphate:L-ornithine carbamoyltransferase | H(+) + L-citrulline zwitterion + phosphate <-> L-ornithinium(1+) + carbamoyl phosphate(2-) | intracellular | 2.1.3.3 | IALB_2952 | -
L-Arginine amidinohydrolase | H2O + L-argininium(1+) <-> L-ornithinium(1+) + urea | intracellular | 3.5.3.1 | IALB_0211 | -